One subsystem of AGORA2 Enterococcus faecalis T3, a genome-scale metabolic model of Enterococcus faecalis T3, version 2.01: 61 reactions and 43 genes.

- dTDP-4-amino-4,6-dideoxy-D-galactose ⇌ dTDP-3-oxo-4,6-dideoxy-D-glucose + Ammonium in the cytosol. dTDP-4-amino-4,6-dideoxy-D-glucose ammonia-lyase(dTDP-3-oxo-4,6-dideoxy-D-glucose-forming), encoded by WP_002361519.1 or EFCG_RS11030.
- CMP + 2 H+ + Plasmenylethanolamine ⇌ 1-Alkenyl-2-acylglycerol + CDP-ethanolamine(1-) in the cytosol. R07384, encoded by EFCG_RS09960 or WP_002355894.1.
- N-Acetyl-beta-D-mannosaminyl-1,4-N-acetyl-D- glucosaminyldiphosphoundecaprenol + 45 CDPglycerol ⇌ 45 CMP + 45 H+ + Prenol-45n teichoic acid in the cytosol. CDP-glycerol polyglycerophosphate glycerophosphotransferase, no gene assigned.
- 45 D-alanine + 45 ATP + Prenol-45n teichoic acid → 45 AMP + 45 H2O + 45 Diphosphate + Prenol-45n teichoic acid-alanine substituted in the cytosol. D-alanine-polyphosphoribitol ligase, encoded by EFCG_RS18130 and EFCG_RS18125 and EFCG_RS18115 and (EFCG_RS18120 or WP_002356389.1).
- Peptidoglycan polymer (n-1 subunits) + Prenol-45n teichoic acid-alanine substituted ⇌ glycerol teichoic acid (n=45), linked, D-ala substituted + Undecaprenyl phosphate in the cytosol. Teichoic acid D-alanine substituted export, encoded by EFCG_RS16205 and EFCG_RS16200.
- UDP-N-acetyl-alpha-D-glucosamine(2-) + Undecaprenyl phosphate → UMP + Undecaprenyl diphospho N-acetyl-glucosamine in the cytosol. UDP-N-acetylglucosamine:undecaprenylphosphate N-acetylglucosamine -1-phosphate transferase (EC 2.7.8.33), encoded by EFCG_RS16265.
- H2O + 30 UDP-N-acetyl-D-galactosamine(2-) + 30 UDPglucose ⇌ minor teichoic acid (acetylgalactosamine glucose phosphate, n=30) + 30 UDP + 30 UMP in the cytosol. Minor teichoic acid synthesis (n=30), no gene assigned.
- UDP-N-acetylmuramoyl-L-alanyl-gamma-D-glutamyl-L-lysyl-D-alanyl-D-alanine + Undecaprenyl phosphate → Undecaprenyl-diphospho-N-acetylmuramoyl-L-alanyl-gamma-D-glutamyl-L-lysyl-D-alanyl-D-alanine + UMP in the cytosol. phospho-N-acetylmuramoyl-pentapeptide-transferase (gamma-glutamate) (EC 2.7.8.13), encoded by WP_002355894.1 or EFCG_RS09960.
- Undecaprenyl-diphospho-N-acetylmuramoyl-L-alanyl-gamma-D-glutamyl-L-lysyl-D-alanyl-D-alanine + UDP-N-acetyl-alpha-D-glucosamine(2-) → H+ + Undecaprenyl-diphospho-N-acetylmuramoyl-(N-acetylglucosamine)-L-alanyl-gamma-D-glutamyl-L-lysyl-D-alanyl-D-alanine + UDP in the cytosol. UDP-N-acetylglucosamine-N-acetylmuramyl-(pentapeptide)pyrophosphoryl-undecaprenol N-acetylglucosamine transferase (EC 2.4.1.227), encoded by EFCG_RS09970 or WP_002361408.1.
- ATP + Ammonium + Undecaprenyl-diphospho-N-acetylmuramoyl-(N-acetylglucosamine)-L-alanyl-gamma-D-glutamyl-L-lysyl-D-alanyl-D-alanine → ADP + H+ + phosphate + Undecaprenyl-diphospho-N-acetylmuramoyl-(N-acetylglucosamine)-L-alanyl-D-isoglutaminyl-L-lysyl-D-alanyl-D-alanine in the cytosol. glutamine synthetase (uaaGgla) (EC 6.3.1.2), encoded by EFCG_RS16095.
- Undecaprenyl phosphate + UDP-N-acetylmuramoyl-L-alanyl-D-glutamyl-meso-2,6-diaminopimeloyl-D-alanyl-D-alanine → Undecaprenyl-diphospho-N-acetylmuramoyl-L-alanyl-D-glutamyl-meso-2,6-diaminopimeloyl-D-alanyl-D-alanine + UMP in the cytosol. phospho-N-acetylmuramoyl-pentapeptide-transferase (meso-2,6-diaminopimelate) (EC 2.7.8.13), encoded by WP_002355894.1 or EFCG_RS09960.
- UDP-N-acetyl-alpha-D-glucosamine(2-) + Undecaprenyl-diphospho-N-acetylmuramoyl-L-alanyl-D-glutamyl-meso-2,6-diaminopimeloyl-D-alanyl-D-alanine → H+ + Undecaprenyl-diphospho-N-acetylmuramoyl-(N-acetylglucosamine)-L-ala-D-glu-meso-2,6-diaminopimeloyl-D-ala-D-ala + UDP in the cytosol. UDP-N-acetylglucosamine-N-acetylmuramyl-(pentapeptide)pyrophosphoryl-undecaprenol N-acetylglucosamine transferase (EC 2.4.1.227), encoded by EFCG_RS09970 or WP_002361408.1.
- ATP + Ammonium + Undecaprenyl-diphospho-N-acetylmuramoyl-(N-acetylglucosamine)-L-ala-D-glu-meso-2,6-diaminopimeloyl-D-ala-D-ala → ADP + H+ + phosphate + Undecaprenyl-diphospho-N-acetylmuramoyl-(N-acetylglucosamine)-L-alanyl-D-glutaminyl-meso-2,6-diaminopimeloyl-D-alanyl-D-alanine in the cytosol. glutamine synthetase (uaagmda) (EC 6.3.1.2), encoded by EFCG_RS16095.
- Peptidoglycan polymer (n-1 subunits) + H+ + Undecaprenyl-diphospho-N-acetylmuramoyl-(N-acetylglucosamine)-L-ala-D-glu-meso-2,6-diaminopimeloyl-D-ala-D-ala → Peptidoglycan polymer (n subunits) + CO2 + Undecaprenyl diphosphate in the cytosol. Peptidoglycan subunit synthesis, encoded by EFCG_RS14875 or EFCG_RS12030 or EFCG_RS08460.
- H2O + Undecaprenyl diphosphate → H+ + phosphate + Undecaprenyl phosphate in the cytosol. undecaprenyl-diphosphatase (EC 3.6.1.27), encoded by WP_002356708.1 or EFCG_RS16910.
- Peptidoglycan polymer (n-1 subunits) + Prenol-45n teichoic acid-glucose substituted ⇌ glycerol teichoic acid (n=45), linked, glucose substituted + Undecaprenyl phosphate in the cytosol. Teichoic acid glucose substituted export, encoded by EFCG_RS16205 and EFCG_RS16200.
- Peptidoglycan polymer (n-1 subunits) + Prenol-45n teichoic acid ⇌ glycerol teichoic acid (n=45), linked, unsubstituted + Undecaprenyl phosphate in the cytosol. Teichoic acid unsubstituted export, encoded by EFCG_RS16205 and EFCG_RS16200.
- Prenol-45n teichoic acid + 45 UDPglucose ⇌ 45 H+ + Prenol-45n teichoic acid-glucose substituted + 45 UDP in the cytosol. Polyglycerol-phosphate alpha-glucosyltransferase, no gene assigned.
- Ethanolamine → Acetaldehyde + Ammonium in the cytosol. Ethanolamine ammonia-lyase (EC 4.3.1.7), encoded by EFCG_RS14070 or EFCG_RS14065 or (EFCG_RS16540 or WP_002356808.1).
- Acetyl-CoA + D-Glucosamine 1-phosphate → N-Acetyl-D-glucosamine 1-phosphate + CoA + H+ in the cytosol. glucosamine-1-phosphate N-acetyltransferase (EC 2.3.1.157), encoded by 565638.4.998_5_4.peg.
- ATP + Ammonium + Undecaprenyl-diphospho-N-acetylmuramoyl-(N-acetylglucosamine)-L-alanyl-D-glutamyl-L-lysyl-D-alanyl-D-alanine → ADP + H+ + phosphate + Undecaprenyl-diphospho-N-acetylmuramoyl-(N-acetylglucosamine)-L-alanyl-D-glutaminyl-L-lysyl-D-alanyl-D-alanine in the cytosol. glutamine synthetase (uaaAgld) (EC 6.3.1.2), encoded by EFCG_RS16095.
- Glycerol 3-phosphate + fa6coa,Iso-C16:0 CoA Isohexadecanoyl-CoA ⇌ 1-hexadecanoyl-sn-glycerol 3-phosphate + CoA in the cytosol. Hexadecanoyl(palmitoyl)-glycerol-3-phosphate O-acyltransferase, encoded by WP_002360243.1 or (EFCG_RS06400 and EFCG_RS14125).
- 1,2-Diisoheptadecanoyl-sn-glycerol + UDPglucose ⇌ H+ + Monoglucosyl-1,2 diisoheptadecanoylglycerol + UDP in the cytosol. isoheptadecanoyl-UDP-glucosyltransferase (monoglucosyl), no gene assigned.
- Monoglucosyl-1,2 diisoheptadecanoylglycerol + UDPglucose ⇌ Diglucosyl-1,2 diisoheptadecanoylglycerol + H+ + UDP in the cytosol. isoheptadecanoyl-UDP-glucosyltransferase (diglucosyl), no gene assigned.
- 24 CDPglycerol + Diglucosyl-1,2 diisoheptadecanoylglycerol ⇌ 24 CMP + 24 H+ + Isoheptadecanoyllipoteichoic acid (n=24), linked, unsubstituted in the cytosol. isoheptadecanoyl-lipoteichoic acid synthesis (n=24), linked, unsubstituted (EC 2.7.8.12), no gene assigned.
- Isoheptadecanoyllipoteichoic acid (n=24), linked, unsubstituted + 24 UDPglucose ⇌ 24 H+ + Isoheptadecanoyllipoteichoic acid (n=24), linked, glucose substituted + 24 UDP in the cytosol. Isoheptadecanoyl-lipoteichoic acid synthesis n=24 linked glucose substituted, no gene assigned.
- 24 D-alanine + 24 ATP + Isoheptadecanoyllipoteichoic acid (n=24), linked, unsubstituted → 24 AMP + 24 H2O + Isoheptadecanoyllipoteichoic acid (n=24), linked, D-alanine substituted + 24 Diphosphate in the cytosol. Isoheptadecanoyl-lipoteichoic acid synthesis n=24 unlinked D-alanine substituted, encoded by EFCG_RS18115.
- Isoheptadecanoyllipoteichoic acid (n=24), linked, unsubstituted + 24 UDP-N-acetyl-alpha-D-glucosamine(2-) ⇌ 24 H+ + Isoheptadecanoyllipoteichoic acid (n=24), linked, N-acetyl-D-glucosamine + 24 UDP in the cytosol. isoheptadecanoyl-lipoteichoic acid synthesis (n=24), linked, N-acetylglucosamine substituted (EC 2.7.8.-), encoded by EFCG_RS16265.
- D-Glucosamine 1-phosphate ⇌ D-Glucosamine 6-phosphate in the cytosol. phosphoglucosamine mutase (EC 5.4.2.10), encoded by 565638.4.2339_3.peg or 565638.4.2495_3.peg or 565638.4.549_3.peg.
- Glycerol 3-phosphate + Stearoyl-CoA (n-C18:0CoA) → 1-octadecanoyl-sn-glycerol 3-phosphate + CoA in the cytosol. Stearoyl-glycerol-3-phosphate O-acyltransferase, encoded by WP_002360243.1 or (EFCG_RS14125 and EFCG_RS06400).
- 1,2-Diacyl-sn-glycerol (dioctadecanoyl, n-C18:0) + UDPglucose → H+ + Monoglucosyl-1,2 distearoylglycerol + UDP in the cytosol. Stearoyl-UDP-glucosyltransferase monoglucosyl, no gene assigned.
- Monoglucosyl-1,2 distearoylglycerol + UDPglucose → Diglucosyl-1,2 distearoylglycerol + H+ + UDP in the cytosol. Stearoyl-UDP-glucosyltransferase diglucosyl, no gene assigned.
- 24 CDPglycerol + Diglucosyl-1,2 distearoylglycerol ⇌ 24 CMP + 24 H+ + Stearoyllipoteichoic acid (n=24), linked, unsubstituted in the cytosol. stearoyl-lipoteichoic acid synthesis (n=24), linked, unsubstituted (EC 2.7.8.12), no gene assigned.
- Stearoyllipoteichoic acid (n=24), linked, unsubstituted + 24 UDPglucose ⇌ 24 H+ + Stearoyllipoteichoic acid (n=24), linked, glucose substituted + 24 UDP in the cytosol. Stearoyl-lipoteichoic acsd synthesis n=24 linked glucose substituted, no gene assigned.
- 24 D-alanine + 24 ATP + Stearoyllipoteichoic acid (n=24), linked, unsubstituted → 24 AMP + 24 H2O + 24 Diphosphate + Stearoyllipoteichoic acid (n=24), linked, D-alanine substituted in the cytosol. Stearoyl-lipoteichoic acid synthesis n=24 unlinked D-alanine substituted, encoded by EFCG_RS18115.
- Stearoyllipoteichoic acid (n=24), linked, unsubstituted + 24 UDP-N-acetyl-alpha-D-glucosamine(2-) ⇌ 24 H+ + Stearoyllipoteichoic acid (n=24), linked, N-acetyl-D-glucosamine + 24 UDP in the cytosol. stearoyl-lipoteichoic acid synthesis (n=24), linked, N-acetylglucosamine substituted (EC 2.7.8.-), encoded by EFCG_RS16265.
- Glycerol 3-phosphate + Tetradecanoyl-CoA (n-C14:0CoA) ⇌ 1-tetradecanoyl-sn-glycerol 3-phosphate + CoA in the cytosol. Tetradecanoyl-CoA(myristoyl)-glycerol-3-phosphate O-acyltransferase, encoded by WP_002360243.1 or (EFCG_RS06400 and EFCG_RS14125).
- dTDP-4-dehydro-6-deoxy-alpha-D-glucose(2-) → dTDP-4-dehydro-6-deoxy-L-mannose(2-) in the cytosol. DTDP-4-Dehydrorhamnose 3, 5-Epimerase (EC 5.1.3.13), encoded by WP_002362116.1 or EFCG_RS16240.
- 24 CDPglycerol + Diglucosyl-1,2 dianteisoheptadecanoylglycerol ⇌ Anteisoheptadecanoyllipoteichoic acid (n=24), linked, unsubstituted + 24 CMP + 24 H+ in the cytosol. anteisoheptadecanoyl-lipoteichoic acid synthesis (n=24), linked, unsubstituted (EC 2.7.8.12), no gene assigned.
- Anteisoheptadecanoyllipoteichoic acid (n=24), linked, unsubstituted + 24 UDPglucose ⇌ Anteisoheptadecanoyllipoteichoic acid (n=24), linked, glucose substituted + 24 H+ + 24 UDP in the cytosol. Anteisoheptadecanoyl-lipoteichoic acid synthesis n=24 linked glucose substituted, no gene assigned.
- Anteisoheptadecanoyllipoteichoic acid (n=24), linked, unsubstituted + 24 D-alanine + 24 ATP → Anteisoheptadecanoyllipoteichoic acid (n=24), linked, D-alanine substituted + 24 AMP + 24 H2O + 24 Diphosphate in the cytosol. Anteisoheptadecanoyl-lipoteichoic acid synthesis n=24 unlinked D-alanine substituted, encoded by EFCG_RS18115.
- Anteisoheptadecanoyllipoteichoic acid (n=24), linked, unsubstituted + 24 UDP-N-acetyl-alpha-D-glucosamine(2-) ⇌ Anteisoheptadecanoyllipoteichoic acid (n=24), linked, N-acetyl-D-glucosamine + 24 H+ + 24 UDP in the cytosol. anteisoheptadecanoyl-lipoteichoic acid synthesis (n=24), linked, N-acetylglucosamine substituted (EC 2.7.8.-), encoded by EFCG_RS16265.
- 24 D-alanine + 24 ATP + Myristoyllipoteichoic acid (n=24), linked, unsubstituted → 24 AMP + 24 H2O + Myristoyllipoteichoic acid (n=24), linked, D-alanine substituted + 24 Diphosphate in the cytosol. Myristoyl-lipoteichoic acid synthesis n=24 unlinked D-alanine substituted, encoded by EFCG_RS18115.
- 24 D-alanine + 24 ATP + Palmitoyllipoteichoic acid (n=24), linked, unsubstituted → 24 AMP + 24 H2O + Palmitoyllipoteichoic acid (n=24), linked, D-alanine substituted + 24 Diphosphate in the cytosol. Palmitoyl-lipoteichoic acid synthesis n=24 unlinked D-alanine substituted, encoded by EFCG_RS18115.
- Anteisopentadecanoyllipoteichoic acid (n=24), linked, unsubstituted + 24 D-alanine + 24 ATP → Anteisopentadecanoyllipoteichoic acid (n=24), linked, D-alanine substituted + 24 AMP + 24 H2O + 24 Diphosphate in the cytosol. Anteisopentadecanoyl-lipoteichoic acid synthesis n=24 unlinked D-alanine substituted, encoded by EFCG_RS18115.
- 24 D-alanine + 24 ATP + Isotetradecanoyllipoteichoic acid (n=24), linked, unsubstituted → 24 AMP + 24 H2O + Isotetradecanoyllipoteichoic acid (n=24), linked, D-alanine substituted + 24 Diphosphate in the cytosol. Isotetradecanoyl-lipoteichoic acid synthesis n=24 unlinked D-alanine substituted, encoded by EFCG_RS18115.
- 24 D-alanine + 24 ATP + Isopentadecanoyllipoteichoic acid (n=24), linked, unsubstituted → 24 AMP + 24 H2O + Isopentadecanoyllipoteichoic acid (n=24), linked, D-alanine substituted + 24 Diphosphate in the cytosol. Isopentadecanoyl-lipoteichoic acid synthesis n=24 unlinked D-alanine substituted, encoded by EFCG_RS18115.
- 24 D-alanine + 24 ATP + Isohexadecanoyllipoteichoic acid (n=24), linked, unsubstituted → 24 AMP + 24 H2O + Isohexadecanoyllipoteichoic acid (n=24), linked, D-alanine substituted + 24 Diphosphate in the cytosol. Isohexadecanoyl-lipoteichoic acid synthesis n=24 unlinked D-alanine substituted, encoded by EFCG_RS18115.
- Myristoyllipoteichoic acid (n=24), linked, unsubstituted + 24 UDP-N-acetyl-alpha-D-glucosamine(2-) ⇌ 24 H+ + Myristoyllipoteichoic acid (n=24), linked, N-acetyl-D-glucosamine + 24 UDP in the cytosol. myristoyl-lipoteichoic acid synthesis (n=24), linked, N-acetylglucosamine substituted (EC 2.7.8.-), encoded by EFCG_RS16265.
- Palmitoyllipoteichoic acid (n=24), linked, unsubstituted + 24 UDP-N-acetyl-alpha-D-glucosamine(2-) ⇌ 24 H+ + Palmitoyllipoteichoic acid (n=24), linked, N-acetyl-D-glucosamine + 24 UDP in the cytosol. palmitoyl-lipoteichoic acid synthesis (n=24), linked, N-acetylglucosamine substituted (EC 2.7.8.-), encoded by EFCG_RS16265.
- Anteisopentadecanoyllipoteichoic acid (n=24), linked, unsubstituted + 24 UDP-N-acetyl-alpha-D-glucosamine(2-) ⇌ Anteisopentadecanoyllipoteichoic acid (n=24), linked, N-acetyl-D-glucosamine + 24 H+ + 24 UDP in the cytosol. anteisopentadecanoyl-lipoteichoic acid synthesis (n=24), linked, N-acetylglucosamine substituted (EC 2.7.8.-), encoded by EFCG_RS16265.
- Isotetradecanoyllipoteichoic acid (n=24), linked, unsubstituted + 24 UDP-N-acetyl-alpha-D-glucosamine(2-) ⇌ 24 H+ + Isotetradecanoyllipoteichoic acid (n=24), linked, N-acetyl-D-glucosamine + 24 UDP in the cytosol. isotetradecanoyl-lipoteichoic acid synthesis (n=24), linked, N-acetylglucosamine substituted (EC 2.7.8.-), encoded by EFCG_RS16265.
- Isopentadecanoyllipoteichoic acid (n=24), linked, unsubstituted + 24 UDP-N-acetyl-alpha-D-glucosamine(2-) ⇌ 24 H+ + Isopentadecanoyllipoteichoic acid (n=24), linked, N-acetyl-D-glucosamine + 24 UDP in the cytosol. isopentadecanoyl-lipoteichoic acid synthesis (n=24), linked, N-acetylglucosamine substituted (EC 2.7.8.-), encoded by EFCG_RS16265.
- Isohexadecanoyllipoteichoic acid (n=24), linked, unsubstituted + 24 UDP-N-acetyl-alpha-D-glucosamine(2-) ⇌ 24 H+ + Isohexadecanoyllipoteichoic acid (n=24), linked, N-acetyl-D-glucosamine + 24 UDP in the cytosol. isohexadecanoyl-lipoteichoic acid synthesis (n=24), linked, N-acetylglucosamine substituted (EC 2.7.8.-), encoded by EFCG_RS16265.
- H+ + NADPH + UDP-N-acetyl-3-O-(1-carboxyvinyl)-D-glucosamine → NADP+ + UDP-N-acetylmuramate in the cytosol. UDP-N-acetylenolpyruvoylglucosamine reductase (EC 1.1.1.158), encoded by EFCG_RS18060 or WP_002356404.1.
- L-alanine + ATP + UDP-N-acetylmuramate → ADP + H+ + phosphate + UDP-N-acetylmuramoyl-L-alanine in the cytosol. UDP-N-acetylmuramoyl-L-alanine synthetase (EC 6.3.2.8), encoded by EFCG_RS15470.
- ATP + D-Glutamate + UDP-N-acetylmuramoyl-L-alanine → ADP + H+ + phosphate + UDP-N-acetylmuramoyl-L-alanyl-D-glutamate in the cytosol. UDP-N-acetylmuramoyl-L-alanyl-D-glutamate synthetase (EC 6.3.2.9), encoded by EFCG_RS09965 or WP_002355895.1.
- ATP + L-lysine + UDP-N-acetylmuramoyl-L-alanyl-D-glutamate ⇌ ADP + H+ + phosphate + UDP-N-acetylmuramoyl-L-alanyl-alpha-D-glutamyl-L-lysine in the cytosol. UDP-N-acetylmuramoyl-L-alanyl-D-glutamate:L-lysine ligase, encoded by WP_002362346.1 or EFCG_RS18330.
- meso-2,6-Diaminoheptanedioate + ATP + UDP-N-acetylmuramoyl-L-alanyl-D-glutamate → ADP + H+ + phosphate + UDP-N-acetylmuramoyl-L-alanyl-D-gamma-glutamyl-meso-2,6-diaminopimelate in the cytosol. UDP-N-acetylmuramoyl-L-alanyl-D-glutamyl-meso-2,6-diaminopimelate synthetase (EC 6.3.2.13), encoded by WP_002355117.1.
- D-Alanyl-D-alanine + ATP + UDP-N-acetylmuramoyl-L-alanyl-D-gamma-glutamyl-meso-2,6-diaminopimelate → ADP + H+ + phosphate + UDP-N-acetylmuramoyl-L-alanyl-D-glutamyl-meso-2,6-diaminopimeloyl-D-alanyl-D-alanine in the cytosol. UDP-N-acetylmuramoyl-L-alanyl-D-glutamyl-meso-2,6-diaminopimeloyl-D-alanyl-D-alanine synthetase (EC 6.3.2.15), encoded by WP_002355722.1.
- Farnesyl diphosphate + 8 Isopentenyl diphosphate → 8 Diphosphate + Undecaprenyl diphosphate in the cytosol. Undecaprenyl diphosphate synthase (EC 2.5.1.31), encoded by EFCG_RS17130.

Subsystem: Cell wall biosynthesis